ARA (lmarmiesse/TIMViz): pentose phosphate pathway
Organism: Arabidopsis thaliana
9 reactions and 33 genes.

- β-D-glucose 6-phosphate + NADP+ -> H+ + NADPH + 6-phospho D-glucono-1,5-lactone in the cytosol. GLU6PDEHYDROG-RXN (EC 1.1.1.49), encoded by G6PD4 [AT1G09420] or GQT-1237 or GQT-1236 or GQT-74 or G6PD1 [AT5G35790] or G6PD2 [AT5G13110] or G6PD6 [AT5G40760] or G6PD5 [AT3G27300] or G6PD3 [AT1G24280].
- H2O + 6-phospho D-glucono-1,5-lactone -> H+ + 6-phospho D-gluconate in the cytosol. 6PGLUCONOLACT-RXN (EC 3.1.1.31), encoded by PGL4 [AT5G24410] or EMB2024 [AT5G24400] or PGL5 [AT5G24420] or PGL2 [AT3G49360] or PGL1 [AT1G13700].
- 6-phospho D-gluconate + NADP+ -> D-ribulose 5-phosphate + NADPH + CO2 in the cytosol. RXN-9952 (EC 1.1.1.44), encoded by AT5G41670 or AT3G02360 or AT1G64190 or GQT-1389 or GQT-689.
- D-ribulose 5-phosphate <-> D-xylulose 5-phosphate in the cytosol. RIBULP3EPIM-RXN (EC 5.1.3.1), encoded by AT1G63290 or AT3G01850 or RPE [AT5G61410] or GQT-1849 or GQT-1498 or AT1G63290 or AT3G01850 or RPE [AT5G61410] or GQT-1849 or GQT-1498 or AT1G63290 or AT3G01850 or RPE [AT5G61410] or GQT-1849 or GQT-1498.
- D-glyceraldehyde 3-phosphate + D-sedoheptulose 7-phosphate <-> D-xylulose 5-phosphate + D-ribose 5-phosphate in the cytosol. 1TRANSKETO-RXN (EC 2.2.1.1), encoded by AT2G45290 or AT3G60750 or GQT-437 or AT2G45290 or AT3G60750 or GQT-437 or AT2G45290 or AT3G60750 or GQT-437.
- D-ribose 5-phosphate <-> D-ribulose 5-phosphate in the cytosol. RIB5PISOM-RXN (EC 5.3.1.6), encoded by EMB3119 [AT3G04790] or RSW10 [AT1G71100] or RPI2 [AT2G01290] or EMB3119 [AT3G04790] or RSW10 [AT1G71100] or RPI2 [AT2G01290] or EMB3119 [AT3G04790] or RSW10 [AT1G71100] or RPI2 [AT2G01290].
- D-xylulose 5-phosphate + D-erythrose 4-phosphate <-> D-glyceraldehyde 3-phosphate + D-fructose 6-phosphate in the cytosol. D-Fructose 6-phosphate:D-glyceraldehyde-3-phosphate glycolaldehyde transferase (EC 2.2.1.1), encoded by (AT3G60750 [AT3G60750.2]) or (AT3G60750 [AT3G60750.1]) or (AT2G45290 [AT2G45290.1]).
- D-glyceraldehyde 3-phosphate + D-sedoheptulose 7-phosphate <-> D-erythrose 4-phosphate + D-fructose 6-phosphate in the cytosol. TRANSALDOL-RXN (EC 2.2.1.2), encoded by AT2G45290 or TRA2 [AT5G13420] or AT1G12230 or GQT-2336 or AT2G45290 or TRA2 [AT5G13420] or AT1G12230 or GQT-2336.
- NAD(P)+ + 6-phospho D-gluconate -> D-ribulose 5-phosphate + NAD(P)H + CO2 in the cytosol. phosphogluconate dehydrogenase [NAD(P)+-dependent, decarboxylating], no gene assigned.